Drug metabolism - cytochrome P450 in Alteromonas macleodii
Subsystem of MIT1002_MajorityRule_SEED_model (C-CoMP-STC/GEM-mit1002), a genome-scale metabolic model of Alteromonas macleodii. It holds 6 reactions and 11 genes.
The model file names no subsystems; reactions are grouped by the subsystem or pathway that their identifiers have in BiGG, VMH, KEGG or MetaCyc, so a group may be only a fragment of its pathway.

- GSH + Aldophosphamide <-> H2O + 4-Glutathionyl cyclophosphamide in the cytosol_0. 4 glutathionyl cyclophosphamide hydrolase (EC 2.5.1.18), encoded by MIT1002_04110 or MIT1002_02102 or MIT1002_01715 or MIT1002_00147 or MIT1002_03774 or MIT1002_03068.
- NAD + 4-Hydroxy-5-phenyltetrahydro-1,3-oxazin-2-one <-> NADH + H+ + 5-Phenyl-1,3-oxazinane-2,4-dione in the cytosol_0. 4-hydroxy-5-phenyltetrahydro-1,3-oxazin-2-one:NAD+ oxidoreductase (EC 1.1.1.1), encoded by MIT1002_00371 or MIT1002_03255 or MIT1002_02315 or MIT1002_00636.
- H2O + Monoethylglycinexylidide <-> H+ + 2,6-DMA + N-Ethylglycine in the cytosol_0. Monoethylglycinexylidide amidohydrolase (EC 3.1.1.1), encoded by MIT1002_00104.
- H2O + Lidocaine <-> H+ + 2,6-DMA + N,N-Diethylglycine in the cytosol_0. Lidocaine amidohydrolase (EC 3.1.1.1), encoded by MIT1002_00104.
- NADH + H+ + Aldophosphamide <-> NAD + Alcophosphamide in the cytosol_0. alcophosphamide:NAD+ oxidoreductase (EC 1.1.1.1), encoded by MIT1002_00636 or MIT1002_00371 or MIT1002_03255 or MIT1002_02315.
- NAD + 2-Phenyl-1,3-propanediol monocarbamate <-> NADH + H+ + 3-Carbamoyl-2-phenylpropionaldehyde in the cytosol_0. 2-phenyl-1,3-propanediol monocarbamate:NAD+ oxidoreductase (EC 1.1.1.1), encoded by MIT1002_03255 or MIT1002_02315 or MIT1002_00371 or MIT1002_00636.